Lactobacillus reuteri strain 111f (Tjmoutinho/Lactobacillus): Glycolysis / Gluconeogenesis
Organism: Limosilactobacillus reuteri
19 reactions and 30 genes.
The model file names no subsystems; reactions are grouped by the subsystem or pathway that their identifiers have in BiGG, VMH, KEGG or MetaCyc, so a group may be only a fragment of its pathway.

reaction | equation | compartment | EC | gene rule | PMID
ITP:oxaloacetate carboxy-lyase (adding ITP; phosphoenolpyruvate-forming) | Oxaloacetate + ITP ⇌ CO2 + Phosphoenolpyruvate + IDP | cytosol | 4.1.1.32 | 1598_._334_._peg_._1481 | -
ATP:pyruvate 2-O-phosphotransferase | ATP + Pyruvate ⇌ ADP + Phosphoenolpyruvate + H+ | cytosol | 2.7.1.40 | 1598_._334_._peg_._963 | -
2-phospho-D-glycerate hydro-lyase (phosphoenolpyruvate-forming) | 2-Phospho-D-glycerate ⇌ H2O + Phosphoenolpyruvate | cytosol | 4.2.1.11 | 1598_._334_._peg_._2145 or 1598_._334_._peg_._529 | -
D-Glyceraldehyde-3-phosphate:NAD+ oxidoreductase(phosphorylating) | NAD + Phosphate + Glyceraldehyde3-phosphate ⇌ NADH + H+ + 1,3-Bisphospho-D-glycerate | cytosol | 1.2.1.12, 1.2.1.59 | 1598_._334_._peg_._2148 | -
ATP:3-phospho-D-glycerate 1-phosphotransferase | ATP + 3-Phosphoglycerate ⇌ ADP + 1,3-Bisphospho-D-glycerate | cytosol | 2.7.2.3 | 1598_._334_._peg_._2147 | -
3-phospho-D-glycerate 1,2-phosphomutase | H+ + 1,3-Bisphospho-D-glycerate ⇌ DPG | cytosol | 5.4.2.1, 5.4.2.4 | 1598_._334_._peg_._2161 | -
GTP:oxaloacetate carboxy-lyase (adding GTP;phosphoenolpyruvate-forming) | Oxaloacetate + GTP → CO2 + GDP + Phosphoenolpyruvate | cytosol | 4.1.1.32 | 1598_._334_._peg_._1481 | -
(S)-Lactate:NAD+ oxidoreductase | NAD + L-Lactate ⇌ NADH + Pyruvate + H+ | cytosol | 1.1.1.27 | (1598_._334_._peg_._1589 or 1598_._334_._peg_._422 or 1598_._334_._peg_._667 or 1598_._334_._peg_._708 or 1598_._334_._peg_._777 or 1598_._334_._peg_._87) or (1598_._334_._peg_._1589 or 1598_._334_._peg_._422 or 1598_._334_._peg_._667 or 1598_._334_._peg_._708 or 1598_._334_._peg_._777 or 1598_._334_._peg_._87) | -
pyruvate:thiamin diphosphate acetaldehydetransferase (decarboxylating) | Pyruvate + TPP + H+ → CO2 + 2-Hydroxyethyl-ThPP | cytosol | 1.2.4.1, 2.2.1.6, 4.1.1.1 | 1598_._334_._peg_._2001 or (1598_._334_._peg_._297 and 1598_._334_._peg_._298) | -
2-(alpha-Hydroxyethyl)thiamine diphosphate:lipoamide | Lipoamide + 2-Hydroxyethyl-ThPP ⇌ TPP + S-Acetyldihydrolipoamide | cytosol | 1.2.4.1 | 1598_._334_._peg_._297 and 1598_._334_._peg_._298 | -
acetyl-CoA:enzyme N6-(dihydrolipoyl)lysine S-acetyltransferase | Acetyl-CoA + Dihydrolipoamide ⇌ CoA + S-Acetyldihydrolipoamide | cytosol | 2.3.1.12 | 1598_._334_._peg_._299 | -
D-glyceraldehyde-3-phosphate aldose-ketose-isomerase | Glyceraldehyde3-phosphate ⇌ Glycerone-phosphate | cytosol | 5.3.1.1 | 1598_._334_._peg_._1813 or 1598_._334_._peg_._2146 or 1598_._334_._peg_._641 | -
2-Phospho-D-glycerate 2,3-phosphomutase | 2-Phospho-D-glycerate ⇌ 3-Phosphoglycerate | cytosol | 5.4.2.1, 5.4.2.11, 5.4.2.12 | 1598_._334_._peg_._142 or 1598_._334_._peg_._1987 | -
Ethanol:NAD+ oxidoreductase | NAD + Ethanol ⇌ NADH + H+ + Acetaldehyde | cytosol | 1.1.1.1, 1.1.1.71 | (1598_._334_._peg_._1242 or 1598_._334_._peg_._2200 or 1598_._334_._peg_._2239 or 1598_._334_._peg_._430) or (1598_._334_._peg_._1242 or 1598_._334_._peg_._2200 or 1598_._334_._peg_._2239 or 1598_._334_._peg_._430) | -
alpha-D-Glucose 1-phosphate 1,6-phosphomutase | Glucose-1-phosphate ⇌ D-glucose-6-phosphate | cytosol | 5.4.2.2, 5.4.2.5 | 1598_._334_._peg_._519 | -
alpha-D-Glucose 6-phosphate ketol-isomerase | D-glucose-6-phosphate ⇌ beta-D-Glucose 6-phosphate | cytosol | 5.1.3.15, 5.3.1.9 | 1598_._334_._peg_._567 | -
beta-D-Glucose 6-phosphate ketol-isomerase | beta-D-Glucose 6-phosphate ⇌ D-fructose-6-phosphate | cytosol | 5.3.1.9 | 1598_._334_._peg_._567 | -
ATP:beta-D-glucose 6-phosphotransferase | ATP + beta-D-Glucose ⇌ ADP + H+ + beta-D-Glucose 6-phosphate | cytosol | 2.7.1.1, 2.7.1.2 | 1598_._334_._peg_._930 | -
D-glucose 1-epimerase | D-Glucose ⇌ beta-D-Glucose | cytosol | 5.1.3.3 | 1598_._334_._peg_._2196 | -